lactose degradation III in an organism or community that the file does not name
Subsystem of GCA_900537995.1 (dienerlab/2026_strain_course), a genome-scale metabolic model of an organism or community that the file does not name. It holds 6 reactions and 12 genes.

1. Lactose galactohydrolase, EC 3.2.1.108
   H2O + LACT => D-Glucose + Galactose  (cytosol)
   Genes: LR027880_1_1073 or LR027880_1_1148 or LR027880_1_1166 or LR027880_1_1536 or LR027880_1_1733 or LR027880_1_2316 or LR027880_1_2443 or LR027880_1_2444 or LR027880_1_3088 or LR027880_1_3097 or LR027880_1_3107 or LR027880_1_3917
   KEGG R01100, R06114; MetaNetX MNXR101000

2. Lactose galactohydrolase, EC 3.2.1.108
   H2O + beta-Lactose => beta-D-Glucose + beta D-Galactose  (cytosol)
   Genes: LR027880_1_1148 or LR027880_1_1166 or LR027880_1_1536 or LR027880_1_1733 or LR027880_1_2316 or LR027880_1_2443 or LR027880_1_2444 or LR027880_1_3088 or LR027880_1_3107

3. Lactose galactohydrolase, EC 3.2.1.108
   H2O + LACT => Galactose + ALPHA-D-GLUCOSE  (cytosol)
   Genes: LR027880_1_1073 or LR027880_1_1148 or LR027880_1_1166 or LR027880_1_1536 or LR027880_1_1733 or LR027880_1_2316 or LR027880_1_2443 or LR027880_1_2444 or LR027880_1_3088 or LR027880_1_3097 or LR027880_1_3107 or LR027880_1_3917

4. Lactose galactohydrolase, EC 3.2.1.108
   H2O + LACT => beta D-Galactose + ALPHA-D-GLUCOSE  (cytosol)
   Genes: LR027880_1_1148 or LR027880_1_1166 or LR027880_1_1536 or LR027880_1_1733 or LR027880_1_2316 or LR027880_1_2443 or LR027880_1_2444 or LR027880_1_3088 or LR027880_1_3107

5. Lactase, EC 3.2.1.108
   H2O + LACT => beta-D-Glucose + beta D-Galactose  (cytosol)
   Genes: LR027880_1_1148 or LR027880_1_1166 or LR027880_1_1536 or LR027880_1_1733 or LR027880_1_2316 or LR027880_1_2443 or LR027880_1_2444 or LR027880_1_3088 or LR027880_1_3107

6. Lactose galactohydrolase, EC 3.2.1.108
   H2O + beta-Lactose => D-Glucose + Galactose  (cytosol)
   Genes: LR027880_1_1148 or LR027880_1_1166 or LR027880_1_1536 or LR027880_1_1733 or LR027880_1_2316 or LR027880_1_2443 or LR027880_1_2444 or LR027880_1_3088 or LR027880_1_3107